One subsystem of AGORA2 Staphylococcus aureus subsp aureus 21209, a genome-scale metabolic model of Staphylococcus aureus subsp aureus 21209, version 2.01: 161 reactions and 23 genes (part 2 of 2).

- Glycerol 3-phosphate + proton + fa3coa,Iso-C15:0 CoA Isopentadecanoyl-CoA => 1-isopentadecanoyl-sn-glycerol 3-phosphate (13-methyl-tetradecanoyl, iso-C15) + Coenzyme A in the cytosol. isopentadecanoyl-glycerol-3-phosphate O-acyltransferase (EC 2.3.1.15), encoded by SA21209_RS14010 and SA21209_RS13455.
- 1-isopentadecanoyl-sn-glycerol 3-phosphate (13-methyl-tetradecanoyl, iso-C15) + fa3coa,Iso-C15:0 CoA Isopentadecanoyl-CoA => Coenzyme A + proton + 1,2-diisopentadecanoyl-sn-glycerol 3-phosphate (13-methyl-tetradecanoyl, iso-C15) in the cytosol. isopentadecanoyl-1-acylglycerol-3-phosphate O-acyltransferase (EC 2.3.1.51), encoded by SA21209_RS03985.
- CTP + proton + 1,2-diisopentadecanoyl-sn-glycerol 3-phosphate (13-methyl-tetradecanoyl, iso-C15) => CDP-1,2-diisopentadecanoylglycerol (13-methyl-tetradecanoyl, iso-C15) + Diphosphate in the cytosol. isopentadecanoyl-phosphatidate cytidylyltransferase (EC 2.7.7.41), encoded by SA21209_RS05075.
- CDP-1,2-diisopentadecanoylglycerol (13-methyl-tetradecanoyl, iso-C15) + Glycerol 3-phosphate => CMP + proton + Phosphatidylglycerophosphate (13-methyltetradecanoyl, iso-C15) in the cytosol. isopentadecanoyl-CDPdiacylglycerolsn-glycerol-3-phosphate 3-phosphatidyltransferase (EC 2.7.8.5), encoded by SA21209_RS04965.
- Glycerol 3-phosphate + proton + fa6coa,Iso-C16:0 CoA Isohexadecanoyl-CoA => 1-isohexadecanoyl-sn-glycerol 3-phosphate (14-methyl-pentadecanoyl, iso-C16) + Coenzyme A in the cytosol. isohexadecanoyl-glycerol-3-phosphate O-acyltransferase (EC 2.3.1.15), encoded by SA21209_RS13455 and SA21209_RS14010.
- 1-isohexadecanoyl-sn-glycerol 3-phosphate (14-methyl-pentadecanoyl, iso-C16) + fa6coa,Iso-C16:0 CoA Isohexadecanoyl-CoA => Coenzyme A + proton + 1,2-diisohexadecanoyl-sn-glycerol 3-phosphate (14-methyl-pentadecanoyl, iso-C16) in the cytosol. isohexadecanoyl-1-acylglycerol-3-phosphate O-acyltransferase (EC 2.3.1.51), encoded by SA21209_RS03985.
- CTP + proton + 1,2-diisohexadecanoyl-sn-glycerol 3-phosphate (14-methyl-pentadecanoyl, iso-C16) => CDP-1,2-diisohexadecanoylglycerol (14-methyl-pentadecanoyl, iso-C16) + Diphosphate in the cytosol. isohexadecanoyl-phosphatidate cytidylyltransferase (EC 2.7.7.41), encoded by SA21209_RS05075.
- CDP-1,2-diisohexadecanoylglycerol (14-methyl-pentadecanoyl, iso-C16) + Glycerol 3-phosphate => CMP + proton + Phosphatidylglycerophosphate (14-methylpentadecanoyl, iso-C16) in the cytosol. isohexadecanoyl-CDPdiacylglycerolsn-glycerol-3-phosphate 3-phosphatidyltransferase (EC 2.7.8.5), encoded by SA21209_RS04965.
- Glycerol 3-phosphate + fa11coa, Iso-C17:0 CoA Isoheptadecanoyl-CoA => 1-isoheptadecanoyl-sn-glycerol 3-phosphate (15-methyl-hexadecanoyl, iso-C17) + Coenzyme A in the cytosol. isoheptadecanoyl-glycerol-3-phosphate O-acyltransferase (EC 2.3.1.15), encoded by SA21209_RS13455 and SA21209_RS14010.
- 1-isoheptadecanoyl-sn-glycerol 3-phosphate (15-methyl-hexadecanoyl, iso-C17) + fa11coa, Iso-C17:0 CoA Isoheptadecanoyl-CoA => Coenzyme A + 1,2-diisoheptadecanoyl-sn-glycerol 3-phosphate (15-methyl-hexadecanoyl, iso-C17) in the cytosol. isoheptadecanoyl-1-acylglycerol-3-phosphate O-acyltransferase (EC 2.3.1.51), encoded by SA21209_RS03985.
- CTP + proton + 1,2-diisoheptadecanoyl-sn-glycerol 3-phosphate (15-methyl-hexadecanoyl, iso-C17) => CDP-1,2-diisoheptadecanoylglycerol (15-methyl-hexadecanoyl, iso-C17) + Diphosphate in the cytosol. isoheptadecanoyl-phosphatidate cytidylyltransferase (EC 2.7.7.41), encoded by SA21209_RS05075.
- CDP-1,2-diisoheptadecanoylglycerol (15-methyl-hexadecanoyl, iso-C17) + Glycerol 3-phosphate => CMP + proton + Phosphatidylglycerophosphate (15-methyl-hexadecanoyl, iso-C17) in the cytosol. isoheptadecanoyl-CDPdiacylglycerolsn-glycerol-3-phosphate 3-phosphatidyltransferase (EC 2.7.8.5), encoded by SA21209_RS04965.
- Water + Phosphatidylglycerophosphate (15-methyl-hexadecanoyl, iso-C17) => Phosphatidylglycerol (15-methyl-hexadecanoyl, iso-C17) + hydrogenphosphate in the cytosol. isoheptadecanoyl-Phosphatidylglycerophosphate phosphohydrolase (EC 3.1.3.27), no gene assigned.
- CDP-1,2-diisoheptadecanoylglycerol (15-methyl-hexadecanoyl, iso-C17) + L-serine => CMP + proton + Phosphatidylserine (15-methyl-hexadecanoyl, iso-C17) in the cytosol. isoheptadecanoyl-CDPdiacylglycerol-serine O-phosphatidyltransferase (EC 2.7.8.8), no gene assigned.
- proton + Phosphatidylserine (15-methyl-hexadecanoyl, iso-C17) => Carbon dioxide + Phosphatidylethanolamine (15-methyl-hexadecanoyl, iso-C17) in the cytosol. isoheptadecanoyl-phosphatidylserine decarboxylase (EC 4.1.1.65), no gene assigned.
- Water + 1,2-diisoheptadecanoyl-sn-glycerol 3-phosphate (15-methyl-hexadecanoyl, iso-C17) => 1,2-Diisoheptadecanoyl-sn-glycerol + hydrogenphosphate in the cytosol. isoheptadecanoyl-phosphatidic acid phosphatase (EC 3.1.3.4), no gene assigned.
- 1,2-Diisoheptadecanoyl-sn-glycerol + ATP => ADP + proton + 1,2-diisoheptadecanoyl-sn-glycerol 3-phosphate (15-methyl-hexadecanoyl, iso-C17) in the cytosol. isoheptadecanoyl-Diacylglycerol kinase (EC 2.7.1.107), encoded by SA21209_RS07205.
- CTP + Glycerol 3-phosphate + proton => CDPglycerol + Diphosphate in the cytosol. glycerol-3-phosphate cytidylyltransferase (EC 2.7.7.39), encoded by SA21209_RS10565.
- Glycerol 3-phosphate + Nicotinamide adenine dinucleotide <=> Dihydroxyacetone phosphate + proton + Nicotinamide adenine dinucleotide - reduced in the cytosol. Glycerol-3-Phosphate Dehydrogenase (NAD) (EC 1.1.1.94), encoded by SA21209_RS04270.
- Dihydroxyacetone phosphate + Water => glycerone + hydrogenphosphate in the cytosol. Alkaline Phosphatase (EC 3.1.3.1), encoded by SA21209_RS13885.
- Glycerol 3-phosphate + Nicotinamide adenine dinucleotide phosphate => Dihydroxyacetone phosphate + proton + Nicotinamide adenine dinucleotide phosphate - reduced in the cytosol. glycerol-3-phosphate dehydrogenase (NADP) (EC 1.1.1.94), encoded by SA21209_RS04270.
- Glycerol 3-phosphate + Ubiquinone-8 => Dihydroxyacetone phosphate + Ubiquinol-8 in the cytosol. glycerol-3-phosphate dehydrogenase (ubiquinone-8) (EC 1.1.99.5), encoded by SA21209_RS04880.
- Glycerol 3-phosphate + Menaquinone 8 => Dihydroxyacetone phosphate + Menaquinol 8 in the cytosol. glycerol-3-phosphate dehydrogenase (menaquinone-8) (EC 1.1.99.5), encoded by SA21209_RS04880.
- 2-Demethylmenaquinone 8 + Glycerol 3-phosphate => 2-Demethylmenaquinol 8 + Dihydroxyacetone phosphate in the cytosol. glycerol-3-phosphate dehydrogenase (demethylmenaquinone-8) (EC 1.1.99.5), encoded by SA21209_RS04880.
- Flavin adenine dinucleotide oxidized + Glycerol 3-phosphate => Dihydroxyacetone phosphate + Flavin adenine dinucleotide reduced in the cytosol. glycerol 3 phosphate dehydrogenase FAD irreversible, encoded by SA21209_RS04880.
- CDP-1,2-dioctadecanoylglycerol + L-serine => CMP + proton + phosphatidylserine (dioctadecanoyl, n-C18:0) in the cytosol. Phosphatidylserine syntase (n-C18:0) (EC 2.7.8.8), no gene assigned.
- proton + phosphatidylserine (dioctadecanoyl, n-C18:0) => Carbon dioxide + phosphatidylethanolamine (dioctadecanoyl, n-C18:0) in the cytosol. Phosphatidylserine decarboxylase (n-C18:0) (EC 4.1.1.65), no gene assigned.
- 1,2-Dianteisopentadecanoyl-sn-glycerol + UDPglucose <=> proton + Monoglucosyl-1,2 dianteisopentadecanoylglycerol + UDP in the cytosol. anteisopentadecanoyl-UDP-glucosyltransferase (monoglucosyl), encoded by SA21209_RS05225.
- Monoglucosyl-1,2 dianteisopentadecanoylglycerol + UDPglucose <=> Diglucosyl-1,2 dianteisopentadecanoylglycerol + proton + UDP in the cytosol. anteisopentadecanoyl-UDP-glucosyltransferase (diglucosyl), encoded by SA21209_RS05225.
- Acetyl-CoA + Water + 2,3,4,5-Tetrahydrodipicolinate <=> N Acetyl L 2 amino 6 oxopimelate + Coenzyme A in the cytosol. apolipoprotein N acyl transferase (EC 2.3.1.-), encoded by 904735.3.536.peg.
- ATP + Coenzyme A + Pimelate => AMP + Pimeloyl-CoA + Diphosphate in the cytosol. 6-carboxyhexanoate-CoA ligase (EC 6.2.1.14), no gene assigned.
- 1,2-Diacyl-sn-glycerol (didodecanoyl, n-C12:0) + ATP => ADP + proton + 1,2-didodecanoyl-sn-glycerol 3-phosphate in the cytosol. diacylglycerol kinase (n-C12:0) (EC 2.7.1.107), encoded by SA21209_RS07205.
- 1,2-Diacyl-sn-glycerol (ditetradecanoyl, n-C14:0) + ATP => ADP + proton + 1,2-ditetradecanoyl-sn-glycerol 3-phosphate in the cytosol. diacylglycerol kinase (n-C14:0) (EC 2.7.1.107), encoded by SA21209_RS07205.
- 1,2-Diacyl-sn-glycerol (ditetradec-7-enoyl, n-C14:1) + ATP => ADP + proton + 1,2-ditetradec-7-enoyl-sn-glycerol 3-phosphate in the cytosol. diacylglycerol kinase (n-C14:1) (EC 2.7.1.107), encoded by SA21209_RS07205.
- 1,2-Diacyl-sn-glycerol (dihexadecanoyl, n-C16:0) + ATP => ADP + proton + 1,2-dihexadecanoyl-sn-glycerol 3-phosphate in the cytosol. diacylglycerol kinase (n-C16:0) (EC 2.7.1.107), encoded by SA21209_RS07205.
- 1,2-Diacyl-sn-glycerol (dihexadec-9-enoyl, n-C16:1) + ATP => ADP + proton + 1,2-dihexadec-9-enoyl-sn-glycerol 3-phosphate in the cytosol. diacylglycerol kinase (n-C16:1) (EC 2.7.1.107), encoded by SA21209_RS07205.
- 1,2-Diacyl-sn-glycerol (dioctadec-11-enoyl, n-C18:1) + ATP => ADP + proton + 1,2-dioctadec-11-enoyl-sn-glycerol 3-phosphate in the cytosol. diacylglycerol kinase (n-C18:1) (EC 2.7.1.107), encoded by SA21209_RS07205.
- sn-Glycero-3-phosphocholine + Water => Choline + Glycerol 3-phosphate + proton in the cytosol. Glycerophosphodiester Phosphodiesterase (Glycerophosphocholine) (EC 3.1.4.2, 3.1.4.46), encoded by (SA21209_RS06600 or SA21209_RS06150) or (SA21209_RS09610 or SA21209_RS03950 or SA21209_RS17600).
- 1,2-Dianteisopentadecanoyl-sn-glycerol + ATP => ADP + proton + 1,2-dianteisopentadecanoyl-sn-glycerol 3-phosphate (12-methyl-tetradecanoyl, anteiso-C15) in the cytosol. anteisopentadecanoyl-Diacylglycerol kinase (EC 2.7.1.107), encoded by SA21209_RS07205.
- 1,2-Diisohexadecanoyl-sn-glycerol + ATP => ADP + proton + 1,2-diisohexadecanoyl-sn-glycerol 3-phosphate (14-methyl-pentadecanoyl, iso-C16) in the cytosol. isohexadecanoyl-Diacylglycerol kinase (EC 2.7.1.107), encoded by SA21209_RS07205.
- 1,2-Diisopentadecanoyl-sn-glycerol + ATP => ADP + proton + 1,2-diisopentadecanoyl-sn-glycerol 3-phosphate (13-methyl-tetradecanoyl, iso-C15) in the cytosol. isopentadecanoyl-Diacylglycerol kinase (EC 2.7.1.107), encoded by SA21209_RS07205.
- 1,2-Diisotetradecanoyl-sn-glycerol + ATP => ADP + proton + 1,2-diisotetradecanoyl-sn-glycerol 3-phosphate (12-methyl-tridecanoyl, iso-C14) in the cytosol. isotetradecanoyl-Diacylglycerol kinase (EC 2.7.1.107), encoded by SA21209_RS07205.
- 1-Acyl-sn-glycero-3-phosphoethanolamine (n-C12:0) + Water => laurate + sn-Glycero-3-phosphoethanolamine + proton in the cytosol. Lysophospholipase L1 (2-acylglycerophosphoethanolamine, n-C12:0) (EC 3.1.1.5), encoded by SA21209_RS07685 or SA21209_RS04875.
- sn-Glycero-3-phosphoethanolamine + Water => Ethanolamine + Glycerol 3-phosphate + proton in the cytosol. Glycerophosphodiester phosphodiesterase (Glycerophosphoethanolamine) (EC 3.1.4.46), encoded by (SA21209_RS06600 or SA21209_RS06150) or (SA21209_RS09610 or SA21209_RS03950 or SA21209_RS17600).
- 1-Acyl-sn-glycero-3-phosphoethanolamine (n-C14:0) + Water => sn-Glycero-3-phosphoethanolamine + proton + tetradecanoate (n-C14:0) in the cytosol. Lysophospholipase L1 (2-acylglycerophosphoethanolamine, n-C14:0) (EC 3.1.1.5), encoded by SA21209_RS07685 or SA21209_RS04875.
- 1-Acyl-sn-glycero-3-phosphoethanolamine (n-C14:1) + Water => sn-Glycero-3-phosphoethanolamine + proton + tetradecenoate (n-C14:1) in the cytosol. Lysophospholipase L1 (2-acylglycerophosphoethanolamine, n-C14:1) (EC 3.1.1.5), encoded by SA21209_RS04875 or SA21209_RS07685.
- 1-Acyl-sn-glycero-3-phosphoethanolamine (n-C16:0) + Water => sn-Glycero-3-phosphoethanolamine + proton + Hexadecanoate (n-C16:0) in the cytosol. Lysophospholipase L1 (2-acylglycerophosphoethanolamine, n-C16:0) (EC 3.1.1.5), encoded by SA21209_RS07685 or SA21209_RS04875.
- 1-Acyl-sn-glycero-3-phosphoethanolamine (n-C16:1) + Water => sn-Glycero-3-phosphoethanolamine + proton + Hexadecenoate (n-C16:1) in the cytosol. Lysophospholipase L1 (2-acylglycerophosphoethanolamine, n-C16:1) (EC 3.1.1.5), encoded by SA21209_RS07685 or SA21209_RS04875.
- 1-Acyl-sn-glycero-3-phosphoethanolamine (n-C18:0) + Water => sn-Glycero-3-phosphoethanolamine + proton + octadecanoate (n-C18:0) in the cytosol. Lysophospholipase L1 (2-acylglycerophosphoethanolamine, n-C18:0) (EC 3.1.1.5), encoded by SA21209_RS04875 or SA21209_RS07685.
- 1-Acyl-sn-glycero-3-phosphoethanolamine (n-C18:1) + Water => sn-Glycero-3-phosphoethanolamine + proton + octadecenoate (n-C18:1) in the cytosol. Lysophospholipase L1 (2-acylglycerophosphoethanolamine, n-C18:1) (EC 3.1.1.5), encoded by SA21209_RS04875 or SA21209_RS07685.
- 1-Acyl-sn-glycero-3-phosphoglycerol (n-C12:0) + Water => laurate + Glycerophosphoglycerol + proton in the cytosol. Lysophospholipase L1 (2-acylglycerophosphoglycerol, n-C12:0) (EC 3.1.1.5), encoded by SA21209_RS04875 or SA21209_RS07685.
- Glycerophosphoglycerol + Water => Glycerol 3-phosphate + Glycerol + proton in the cytosol. Glycerophosphodiester phosphodiesterase (Glycerophosphoglycerol) (EC 3.1.4.46), encoded by (SA21209_RS06600 or SA21209_RS06150) or (SA21209_RS03950 or SA21209_RS17600 or SA21209_RS09610).
- 1-Acyl-sn-glycero-3-phosphoglycerol (n-C14:0) + Water => Glycerophosphoglycerol + proton + tetradecanoate (n-C14:0) in the cytosol. Lysophospholipase L1 (2-acylglycerophosphoglycerol, n-C14:0) (EC 3.1.1.5), encoded by SA21209_RS04875 or SA21209_RS07685.
- 1-Acyl-sn-glycero-3-phosphoglycerol (n-C14:1) + Water => Glycerophosphoglycerol + proton + tetradecenoate (n-C14:1) in the cytosol. Lysophospholipase L1 (2-acylglycerophosphoglycerol, n-C14:1) (EC 3.1.1.5), encoded by SA21209_RS04875 or SA21209_RS07685.
- 1-Acyl-sn-glycero-3-phosphoglycerol (n-C16:0) + Water => Glycerophosphoglycerol + proton + Hexadecanoate (n-C16:0) in the cytosol. Lysophospholipase L1 (2-acylglycerophosphoglycerol, n-C16:0) (EC 3.1.1.5), encoded by SA21209_RS07685 or SA21209_RS04875.
- 1-Acyl-sn-glycero-3-phosphoglycerol (n-C16:1) + Water => Glycerophosphoglycerol + proton + Hexadecenoate (n-C16:1) in the cytosol. Lysophospholipase L1 (2-acylglycerophosphoglycerol, n-C16:1) (EC 3.1.1.5), encoded by SA21209_RS07685 or SA21209_RS04875.
- 1-Acyl-sn-glycero-3-phosphoglycerol (n-C18:0) + Water => Glycerophosphoglycerol + proton + octadecanoate (n-C18:0) in the cytosol. Lysophospholipase L1 (2-acylglycerophosphoglycerol, n-C18:0) (EC 3.1.1.5), encoded by SA21209_RS04875 or SA21209_RS07685.
- 1-Acyl-sn-glycero-3-phosphoglycerol (n-C18:1) + Water => Glycerophosphoglycerol + proton + octadecenoate (n-C18:1) in the cytosol. Lysophospholipase L1 (2-acylglycerophosphoglycerol, n-C18:1) (EC 3.1.1.5), encoded by SA21209_RS07685 or SA21209_RS04875.
- 2-dodecanoyl-sn-glycerol 3-phosphate + Water => laurate + Glycerol 3-phosphate + 2 proton in the cytosol. Lysophospholipase L2 (2-acylglycerophosphotidate, n-C12:0) (EC 3.1.1.5), encoded by SA21209_RS04875 or SA21209_RS07685.
- 2-tetradecanoyl-sn-glycerol 3-phosphate + Water => Glycerol 3-phosphate + 2 proton + tetradecanoate (n-C14:0) in the cytosol. Lysophospholipase L2 (2-acylglycerophosphotidate, n-C14:0) (EC 3.1.1.5), encoded by SA21209_RS07685 or SA21209_RS04875.
- 2-tetradec-7-enoyl-sn-glycerol 3-phosphate + Water => Glycerol 3-phosphate + 2 proton + tetradecenoate (n-C14:1) in the cytosol. Lysophospholipase L2 (2-acylglycerophosphotidate, n-C14:1) (EC 3.1.1.5), encoded by SA21209_RS04875 or SA21209_RS07685.
- 2-hexadecanoyl-sn-glycerol 3-phosphate + Water => Glycerol 3-phosphate + 2 proton + Hexadecanoate (n-C16:0) in the cytosol. Lysophospholipase L2 (2-acylglycerophosphotidate, n-C16:0) (EC 3.1.1.5), encoded by SA21209_RS04875 or SA21209_RS07685.
- 2-hexadec-9-enoyl-sn-glycerol 3-phosphate + Water => Glycerol 3-phosphate + 2 proton + Hexadecenoate (n-C16:1) in the cytosol. Lysophospholipase L2 (2-acylglycerophosphotidate, n-C16:1) (EC 3.1.1.5), encoded by SA21209_RS07685 or SA21209_RS04875.
- 2-octadecanoyl-sn-glycerol 3-phosphate + Water => Glycerol 3-phosphate + 2 proton + octadecanoate (n-C18:0) in the cytosol. Lysophospholipase L2 (2-acylglycerophosphotidate, n-C18:0) (EC 3.1.1.5), encoded by SA21209_RS07685 or SA21209_RS04875.
- 2-octadec-11-enoyl-sn-glycerol 3-phosphate + Water => Glycerol 3-phosphate + 2 proton + octadecenoate (n-C18:1) in the cytosol. Lysophospholipase L2 (2-acylglycerophosphotidate, n-C18:1) (EC 3.1.1.5), encoded by SA21209_RS07685 or SA21209_RS04875.
- 2-Acyl-sn-glycero-3-phosphoethanolamine (n-C12:0) + Water => laurate + sn-Glycero-3-phosphoethanolamine + proton in the cytosol. Lysophospholipase L2 (2-acylglycerophosphoethanolamine, n-C12:0) (EC 3.1.1.5), encoded by SA21209_RS07685 or SA21209_RS04875.
- 2-Acyl-sn-glycero-3-phosphoethanolamine (n-C14:0) + Water => sn-Glycero-3-phosphoethanolamine + proton + tetradecanoate (n-C14:0) in the cytosol. Lysophospholipase L2 (2-acylglycerophosphoethanolamine, n-C14:0) (EC 3.1.1.5), encoded by SA21209_RS07685 or SA21209_RS04875.
- 2-Acyl-sn-glycero-3-phosphoethanolamine (n-C14:1) + Water => sn-Glycero-3-phosphoethanolamine + proton + tetradecenoate (n-C14:1) in the cytosol. Lysophospholipase L2 (2-acylglycerophosphoethanolamine, n-C14:1) (EC 3.1.1.5), encoded by SA21209_RS07685 or SA21209_RS04875.
- 2-Acyl-sn-glycero-3-phosphoethanolamine (n-C16:0) + Water => sn-Glycero-3-phosphoethanolamine + proton + Hexadecanoate (n-C16:0) in the cytosol. Lysophospholipase L2 (2-acylglycerophosphoethanolamine, n-C16:0) (EC 3.1.1.5), encoded by SA21209_RS07685 or SA21209_RS04875.
- 2-Acyl-sn-glycero-3-phosphoethanolamine (n-C16:1) + Water => sn-Glycero-3-phosphoethanolamine + proton + Hexadecenoate (n-C16:1) in the cytosol. Lysophospholipase L2 (2-acylglycerophosphoethanolamine, n-C16:1) (EC 3.1.1.5), encoded by SA21209_RS07685 or SA21209_RS04875.
- 2-Acyl-sn-glycero-3-phosphoethanolamine (n-C18:0) + Water => sn-Glycero-3-phosphoethanolamine + proton + octadecanoate (n-C18:0) in the cytosol. Lysophospholipase L2 (2-acylglycerophosphoethanolamine, n-C18:0) (EC 3.1.1.5), encoded by SA21209_RS04875 or SA21209_RS07685.
- 2-Acyl-sn-glycero-3-phosphoethanolamine (n-C18:1) + Water => sn-Glycero-3-phosphoethanolamine + proton + octadecenoate (n-C18:1) in the cytosol. Lysophospholipase L2 (2-acylglycerophosphoethanolamine, n-C18:1) (EC 3.1.1.5), encoded by SA21209_RS04875 or SA21209_RS07685.
- 2-Acyl-sn-glycero-3-phosphoglycerol (n-C12:0) + Water => laurate + Glycerophosphoglycerol + proton in the cytosol. Lysophospholipase L2 (2-acylglycerophosphoglycerol, n-C12:0) (EC 3.1.1.5), encoded by SA21209_RS07685 or SA21209_RS04875.
- 2-Acyl-sn-glycero-3-phosphoglycerol (n-C14:0) + Water => Glycerophosphoglycerol + proton + tetradecanoate (n-C14:0) in the cytosol. Lysophospholipase L2 (2-acylglycerophosphoglycerol, n-C14:0) (EC 3.1.1.5), encoded by SA21209_RS07685 or SA21209_RS04875.
- 2-Acyl-sn-glycero-3-phosphoglycerol (n-C14:1) + Water => Glycerophosphoglycerol + proton + tetradecenoate (n-C14:1) in the cytosol. Lysophospholipase L2 (2-acylglycerophosphoglycerol, n-C14:1) (EC 3.1.1.5), encoded by SA21209_RS07685 or SA21209_RS04875.
- 2-Acyl-sn-glycero-3-phosphoglycerol (n-C16:0) + Water => Glycerophosphoglycerol + proton + Hexadecanoate (n-C16:0) in the cytosol. Lysophospholipase L2 (2-acylglycerophosphoglycerol, n-C16:0) (EC 3.1.1.5), encoded by SA21209_RS07685 or SA21209_RS04875.
- 2-Acyl-sn-glycero-3-phosphoglycerol (n-C16:1) + Water => Glycerophosphoglycerol + proton + Hexadecenoate (n-C16:1) in the cytosol. Lysophospholipase L2 (2-acylglycerophosphoglycerol, n-C16:1) (EC 3.1.1.5), encoded by SA21209_RS04875 or SA21209_RS07685.
- 2-Acyl-sn-glycero-3-phosphoglycerol (n-C18:0) + Water => Glycerophosphoglycerol + proton + octadecanoate (n-C18:0) in the cytosol. Lysophospholipase L2 (2-acylglycerophosphoglycerol, n-C18:0) (EC 3.1.1.5), encoded by SA21209_RS04875 or SA21209_RS07685.
- 2-Acyl-sn-glycero-3-phosphoglycerol (n-C18:1) + Water => Glycerophosphoglycerol + proton + octadecenoate (n-C18:1) in the cytosol. Lysophospholipase L2 (2-acylglycerophosphoglycerol, n-C18:1) (EC 3.1.1.5), encoded by SA21209_RS04875 or SA21209_RS07685.

Subsystem: Glycerophospholipid metabolism